One subsystem of AGORA2 Enterococcus faecalis SF5039, a genome-scale metabolic model of Enterococcus faecalis SF5039, version 2.01: 3 reactions and 2 genes.

1. Phosphoglycolate Phosphatase, EC 3.1.3.18
   2-phosphonatoglycolate(3-) + H2O → glycolate + phosphate  (cytosol)
   Genes: WUI_RS10020

2. tartronate semialdehyde reductase irreversible
   2-Hydroxy-3-oxopropanoate + H+ + NADH → D-glycerate + NAD+  (cytosol)
   Genes: WUI_RS04985

3. tartronate semialdehyde reductase, NADP, EC 1.1.1.60
   2-Hydroxy-3-oxopropanoate + H+ + NADPH ⇌ D-glycerate + NADP+  (cytosol)
   Genes: WUI_RS04985

Subsystem: Glyoxylate and dicarboxylate metabolism